De Novo Triacylglycerol Biosynthesis TG(a-21:0/i-15:0/i-21:0) (SMP0103315, PW104355)

Organism: Mus musculus
Category: Metabolic

Reactions and transport
1. NADH + Dihydroxyacetone phosphate + Hydrogen Ion => NAD + Glycerol 3-phosphate; enzyme: Glycerol-3-phosphate dehydrogenase [NAD(+)], cytoplasmic (Gpd1)
2. Anteisoheneicosanoyl-CoA + Glycerol 3-phosphate => Coenzyme A + LPA(a-21:0/0:0); enzyme: Glycerol-3-phosphate acyltransferase 1, mitochondrial (Gpam)
3. Transport: LPA(a-21:0/0:0) [Mitochondrial Outer Membrane] => LPA(a-21:0/0:0) [Endoplasmic Reticulum Membrane]
4. Isopentadecanoyl-CoA + LPA(a-21:0/0:0) => Coenzyme A + PA(a-21:0/i-15:0); enzyme: 1-acyl-sn-glycerol-3-phosphate acyltransferase beta (Agpat2)
5. PA(a-21:0/i-15:0) + Water => DG(a-21:0/i-15:0/0:0) + Phosphate; enzyme: Phosphatidate phosphatase LPIN1 (Lpin1)
6. Isoheneicosanoyl-CoA + DG(a-21:0/i-15:0/0:0) => Coenzyme A + TG(a-21:0/i-15:0/i-21:0); enzyme: Diacylglycerol O-acyltransferase 1 (Dgat1)

Linked pathways
Glycolysis via Dihydroxyacetone phosphate

Proteins
Diacylglycerol O-acyltransferase 1 (Dgat1, Q9Z2A7); Glycerol-3-phosphate acyltransferase 1, mitochondrial (Gpam, Q61586); Phosphatidate phosphatase LPIN1 (Lpin1, Q91ZP3); 1-acyl-sn-glycerol-3-phosphate acyltransferase beta (Agpat2, Q8K3K7); Glycerol-3-phosphate dehydrogenase [NAD(+)], cytoplasmic (Gpd1, P13707)

Metabolites
Anteisoheneicosanoyl-CoA; Coenzyme A; DG(a-21:0/i-15:0/0:0); Dihydroxyacetone phosphate; Glycerol 3-phosphate; Hydrogen Ion; Isoheneicosanoyl-CoA; Isopentadecanoyl-CoA; LPA(a-21:0/0:0); NAD; NADH; PA(a-21:0/i-15:0); Phosphate; TG(a-21:0/i-15:0/i-21:0); Water

Summary
A triglyceride (TG, triacylglycerol, TAG, or triacylglyceride) is an ester derived from glycerol and three fatty acids. Triglycerides are the main constituents of body fat in humans and other animals, as well as vegetable fat. They are also present in the blood to enable the bidirectional transference of adipose fat and blood glucose from the liver, and are a major component of human skin oils (Wikipedia). De novo biosynthesis of triglycerides is also known as the phosphatidic acid pathway, and it is mainly associated with the liver and adipose tissue. All membrane-localized enzymes are coloured dark green in the image. First, dihydroxyacetone phosphate (or glycerone phosphate) from glycolysis is used by the cytosolic enzyme glycerol-3-phosphate dehydrogenase [NAD(+)] to synthesize sn-glycerol 3-phosphate. Second, the mitochondrial outer membrane enzyme glycerol-3-phosphate acyltransferase esterifies an acyl-group to the sn-1 position of sn-glycerol 3-phosphate to form 1-acyl-sn-glycerol 3-phosphate (lysophosphatidic acid or LPA). The next three steps are localized to the endoplasmic reticulum membrane. The enzyme 1-acyl-sn-glycerol-3-phosphate acyltransferase converts LPA into phosphatidic acid (1,2-diacyl-sn-glycerol 3-phosphate) by esterifying an acyl-group to the sn-2 position of the glycerol backbone. Next, magnesium-dependent phosphatidate phosphatase catalyzes the conversion of phosphatidic acid into diacylglycerol. Last, the enzyme diacylglycerol O-acyltransferase synthesizes triacylglycerol from diacylglycerol and a fatty acyl-CoA.